One subsystem of AGORA2 Salmonella enterica subsp enterica serovar Paratyphi C strain, a genome-scale metabolic model of Salmonella enterica subsp enterica serovar Paratyphi C strain, version 2.01: 4 reactions and 8 genes.

reaction | equation | compartment | EC | gene rule | PMID
Retinol Dehydrogenase (All-Trans) | NAD+ + All-trans-Retinol <-> H+ + NADH + All-trans-Retinal | cytosol | 1.1.1.1, 1.1.1.105 | SPC_RS23015 or WP_000645183.1 or SPC_RS10810 or WP_000152565.1 or SPC_RS09875 | -
Retinol Isomerase (11-Cis) | All-trans-Retinol <-> 11-cis-retinol | cytosol | 5.2.1.7 | WP_001216339.1 | -
Long-Chain-Alcohol O-Fatty-Acyltransferase | Palmitoyl-CoA (n-C16:0CoA) + 11-cis-retinol <-> 11-Cis-Retinyl-Palmitate + CoA | cytosol | 2.3.1.75, 2.3.1.76, 2.3.1.135 | SPC_RS06870 or WP_000086692.1 | -
Acyl-CoA:retinol O-acyltransferase | Acyl coenzyme A + All-trans-Retinol <-> Retinyl Ester + CoA + H+ | cytosol | - | WP_000086692.1 or SPC_RS06870 | -

Subsystem: Vitamin A metabolism